One subsystem of AGORA2 Escherichia coli 2845350, a genome-scale metabolic model of Escherichia coli 2845350, version 2.01: 1158 reactions (part 4 of 6).

reaction | equation | compartment | EC | gene rule | PMID
Glycine betaine transport via proton symport, reversible, periplasmatic | glycine betaine [periplasm] + H+ [periplasm] ⇌ glycine betaine [cytosol] + H+ [cytosol] | several | - | - | -
Glycerol 3-phosphate diffusion extracellular to periplasm | Glycerol 3-phosphate [extracellular space] ⇌ Glycerol 3-phosphate [periplasm] | several | - | - | -
sn-Glycerol 3-phosphate transport via ABC system, periplasmatic | ATP [cytosol] + Glycerol 3-phosphate [periplasm] + H2O [cytosol] → ADP [cytosol] + Glycerol 3-phosphate [cytosol] + H+ [cytosol] + phosphate [cytosol] | several | 3.6.3.20 | - | -
glycerol-3-phosphate transport in via proton symport irreversible, periplasmatic | Glycerol 3-phosphate [periplasm] + H+ [periplasm] → Glycerol 3-phosphate [cytosol] + H+ [cytosol] | several | - | - | -
glycolate diffusion extracellular to periplasm | glycolate [extracellular space] ⇌ glycolate [periplasm] | several | - | - | -
glycolate transport via proton symport, reversible, periplasmatic | glycolate [periplasm] + H+ [periplasm] ⇌ glycolate [cytosol] + H+ [cytosol] | several | - | - | -
Gly-Cys diffusion extracellular to periplasm | Gly-Cys [extracellular space] ⇌ Gly-Cys [periplasm] | several | - | - | -
Gly-Cys ABC transporter, periplasmatic | ATP [cytosol] + Gly-Cys [periplasm] + H2O [cytosol] → ADP [cytosol] + Gly-Cys [cytosol] + H+ [cytosol] + phosphate [cytosol] | several | - | - | -
Glycerol diffusion extracellular to periplasm | Glycerol [extracellular space] ⇌ Glycerol [periplasm] | several | - | - | -
Glycerol Transport via Channel, periplasmatic | Glycerol [cytosol] ⇌ Glycerol [periplasm] | several | - | - | -
Glycyl-L-glutamine diffusion extracellular to periplasm | Glycyl-L-glutamine [extracellular space] ⇌ Glycyl-L-glutamine [periplasm] | several | - | - | -
Glycyl-L-glutamine transport via ABC system, periplasmatic | ATP [cytosol] + Glycyl-L-glutamine [periplasm] + H2O [cytosol] → ADP [cytosol] + Glycyl-L-glutamine [cytosol] + H+ [cytosol] + phosphate [cytosol] | several | - | - | -
Glycyl-L-glutamate diffusion extracellular to periplasm | Glycyl-L-glutamate [extracellular space] ⇌ Glycyl-L-glutamate [periplasm] | several | - | - | -
Glycyl-L-glutamate transport via ABC system, periplasmatic | ATP [cytosol] + Glycyl-L-glutamate [periplasm] + H2O [cytosol] → ADP [cytosol] + Glycyl-L-glutamate [cytosol] + H+ [cytosol] + phosphate [cytosol] | several | - | - | -
Glycylleucine diffusion extracellular to periplasm | Glycylleucine [extracellular space] ⇌ Glycylleucine [periplasm] | several | - | - | -
Transport of Glycylleucine by the Apical Pept1 Amino Acid Transporters, periplasmatic | Glycylleucine [periplasm] + H+ [periplasm] → Glycylleucine [cytosol] + H+ [cytosol] | several | - | - | -
Glycyl-L-methionine diffusion extracellular to periplasm | Glycyl-L-methionine [extracellular space] ⇌ Glycyl-L-methionine [periplasm] | several | - | - | -
Glycyl-L-methionine transport via ABC system, periplasmatic | ATP [cytosol] + Glycyl-L-methionine [periplasm] + H2O [cytosol] → ADP [cytosol] + Glycyl-L-methionine [cytosol] + H+ [cytosol] + phosphate [cytosol] | several | - | - | -
Glycylphenylalanine diffusion extracellular to periplasm | Glycylphenylalanine [extracellular space] ⇌ Glycylphenylalanine [periplasm] | several | - | - | -
Glycyl-L-phenylalanine transport via ABC system, periplasmatic | ATP [cytosol] + Glycylphenylalanine [periplasm] + H2O [cytosol] → ADP [cytosol] + Glycylphenylalanine [cytosol] + H+ [cytosol] + phosphate [cytosol] | several | - | - | -
Glycylproline diffusion extracellular to periplasm | Glycylproline [extracellular space] ⇌ Glycylproline [periplasm] | several | - | - | -
Glycyl-L-proline transport via ABC system, periplasmatic | ATP [cytosol] + Glycylproline [periplasm] + H2O [cytosol] → ADP [cytosol] + Glycylproline [cytosol] + H+ [cytosol] + phosphate [cytosol] | several | - | - | -
Glycyl-L-tyrosine diffusion extracellular to periplasm | Glycyl-L-tyrosine [extracellular space] ⇌ Glycyl-L-tyrosine [periplasm] | several | - | - | -
Glycyl-L-tyrosine transport via ABC system, periplasmatic | ATP [cytosol] + Glycyl-L-tyrosine [periplasm] + H2O [cytosol] → ADP [cytosol] + Glycyl-L-tyrosine [cytosol] + H+ [cytosol] + phosphate [cytosol] | several | - | - | -
Glycine diffusion extracellular to periplasm | Glycine [extracellular space] ⇌ Glycine [periplasm] | several | - | - | -
Glycine Reversible Transport via Proton Symport, periplasmatic | Glycine [periplasm] + H+ [periplasm] ⇌ Glycine [cytosol] + H+ [cytosol] | several | - | - | -
Gemfibrozil 1-O-Beta-Glucuronide diffusion extracellular to periplasm | Gemfibrozil 1-O-Beta-Glucuronide [extracellular space] ⇌ Gemfibrozil 1-O-Beta-Glucuronide [periplasm] | several | - | - | -
Glucuronate transport in via proton symport Gemfibrozil 1-O-Beta-Glucuronide, periplasmatic | Gemfibrozil 1-O-Beta-Glucuronide [periplasm] + H+ [periplasm] → Gemfibrozil 1-O-Beta-Glucuronide [cytosol] + H+ [cytosol] | several | - | - | -
M3 Glucuronide diffusion extracellular to periplasm | M3 Glucuronide [extracellular space] ⇌ M3 Glucuronide [periplasm] | several | - | - | -
Glucuronate transport in via proton symport M3 Glucuronide, periplasmatic | M3 Glucuronide [periplasm] + H+ [periplasm] → M3 Glucuronide [cytosol] + H+ [cytosol] | several | - | - | -
beta-glucuronidase reaction product export Gemfibrozil M3 (Benzoic Acid Metabolite), periplasmatic | Gemfibrozil M3 (Benzoic Acid Metabolite) [cytosol] → Gemfibrozil M3 (Benzoic Acid Metabolite) [periplasm] | several | - | - | -
Gemfibrozil M3 (Benzoic Acid Metabolite) diffusion extracellular to periplasm | Gemfibrozil M3 (Benzoic Acid Metabolite) [extracellular space] ⇌ Gemfibrozil M3 (Benzoic Acid Metabolite) [periplasm] | several | - | - | -
M2 Glucuronide diffusion extracellular to periplasm | M2 Glucuronide [extracellular space] ⇌ M2 Glucuronide [periplasm] | several | - | - | -
Glucuronate transport in via proton symport M2 Glucuronide, periplasmatic | M2 Glucuronide [periplasm] + H+ [periplasm] → M2 Glucuronide [cytosol] + H+ [cytosol] | several | - | - | -
beta-glucuronidase reaction product export Gemfibrozil M2 (Benzyl Alcohol Metabolite), periplasmatic | Gemfibrozil M2 (Benzyl Alcohol Metabolite) [cytosol] → Gemfibrozil M2 (Benzyl Alcohol Metabolite) [periplasm] | several | - | - | -
Gemfibrozil M2 (Benzyl Alcohol Metabolite) diffusion extracellular to periplasm | Gemfibrozil M2 (Benzyl Alcohol Metabolite) [extracellular space] ⇌ Gemfibrozil M2 (Benzyl Alcohol Metabolite) [periplasm] | several | - | - | -
M1 Glucuronide diffusion extracellular to periplasm | M1 Glucuronide [extracellular space] ⇌ M1 Glucuronide [periplasm] | several | - | - | -
Glucuronate transport in via proton symport M1 Glucuronide, periplasmatic | M1 Glucuronide [periplasm] + H+ [periplasm] → M1 Glucuronide [cytosol] + H+ [cytosol] | several | - | - | -
beta-glucuronidase reaction product export Gemfibrozil M1 (4-Ring Hydroxylated Metabolite), periplasmatic | Gemfibrozil M1 (4-Ring Hydroxylated Metabolite) [cytosol] → Gemfibrozil M1 (4-Ring Hydroxylated Metabolite) [periplasm] | several | - | - | -
Gemfibrozil M1 (4-Ring Hydroxylated Metabolite) diffusion extracellular to periplasm | Gemfibrozil M1 (4-Ring Hydroxylated Metabolite) [extracellular space] ⇌ Gemfibrozil M1 (4-Ring Hydroxylated Metabolite) [periplasm] | several | - | - | -
beta-glucuronidase reaction product export Gemfibrozil, periplasmatic | Gemfibrozil [cytosol] → Gemfibrozil [periplasm] | several | - | - | -
Gemfibrozil diffusion extracellular to periplasm | Gemfibrozil [extracellular space] ⇌ Gemfibrozil [periplasm] | several | - | - | -
Guanosine diffusion extracellular to periplasm | Guanosine [extracellular space] ⇌ Guanosine [periplasm] | several | - | - | -
Guanosine Transport in via Proton Symport Reversible, periplasmatic | Guanosine [periplasm] + H+ [periplasm] ⇌ Guanosine [cytosol] + H+ [cytosol] | several | - | - | -
glucuronide-thiomethyl-acetaminophen conjugate diffusion extracellular to periplasm | glucuronide-thiomethyl-acetaminophen conjugate [extracellular space] ⇌ glucuronide-thiomethyl-acetaminophen conjugate [periplasm] | several | - | - | -
Glucuronate transport in via proton symport glucuronide-thiomethyl-acetaminophen conjugate, periplasmatic | glucuronide-thiomethyl-acetaminophen conjugate [periplasm] + H+ [periplasm] → glucuronide-thiomethyl-acetaminophen conjugate [cytosol] + H+ [cytosol] | several | - | - | -
Water diffusion extracellular to periplasm | H2O [extracellular space] ⇌ H2O [periplasm] | several | - | - | -
H2O Transport via Diffusion, periplasmatic | H2O [periplasm] ⇌ H2O [cytosol] | several | - | - | -
hydrogen transport, periplasmatic | Hydrogen [cytosol] ⇌ Hydrogen [periplasm] | several | - | - | -
Hydrogen diffusion extracellular to periplasm | Hydrogen [extracellular space] ⇌ Hydrogen [periplasm] | several | - | - | -
Hexadecanoate (n-C16:0) diffusion extracellular to periplasm | Hexadecanoate (n-C16:0) [extracellular space] ⇌ Hexadecanoate (n-C16:0) [periplasm] | several | - | - | -
Hexadecanoate transport via proton symport, periplasmatic | H+ [periplasm] + Hexadecanoate (n-C16:0) [periplasm] → H+ [cytosol] + Hexadecanoate (n-C16:0) [cytosol] | several | - | - | -
hexanesulfonate diffusion extracellular to periplasm | hexanesulfonate [extracellular space] ⇌ hexanesulfonate [periplasm] | several | - | - | -
hexanesulfonate transport via ABC system, periplasmatic | ATP [cytosol] + H2O [cytosol] + hexanesulfonate [periplasm] → ADP [cytosol] + H+ [cytosol] + hexanesulfonate [cytosol] + phosphate [cytosol] | several | - | - | -
Mercury (Hg+2) ABC transporter, periplasmatic | ATP [cytosol] + H2O [cytosol] + Hg2+ [cytosol] → ADP [cytosol] + H+ [cytosol] + Hg2+ [periplasm] + phosphate [cytosol] | several | - | - | -
Hg2+ diffusion extracellular to periplasm | Hg2+ [extracellular space] ⇌ Hg2+ [periplasm] | several | - | - | -
L-histidine diffusion extracellular to periplasm | L-histidine [extracellular space] ⇌ L-histidine [periplasm] | several | - | - | -
Transport of L-Histidine by Y+ Transporter, periplasmatic | L-histidine [cytosol] ⇌ L-histidine [periplasm] | several | - | - | -
L-histidine transport via ABC system, periplasmatic | ATP [cytosol] + H2O [cytosol] + L-histidine [periplasm] → ADP [cytosol] + H+ [cytosol] + L-histidine [cytosol] + phosphate [cytosol] | several | 3.6.3.21 | - | -
L histidine transport in via proton symport, periplasmatic | H+ [periplasm] + L-histidine [periplasm] → H+ [cytosol] + L-histidine [cytosol] | several | - | - | -
Hesperetin 3,7-Diglucuronide diffusion extracellular to periplasm | Hesperetin 3,7-Diglucuronide [extracellular space] ⇌ Hesperetin 3,7-Diglucuronide [periplasm] | several | - | - | -
Glucuronate transport in via proton symport Hesperetin 3 7-Diglucuronide, periplasmatic | H+ [periplasm] + Hesperetin 3,7-Diglucuronide [periplasm] → H+ [cytosol] + Hesperetin 3,7-Diglucuronide [cytosol] | several | - | - | -
Hesperetin 3-O-Glucuronide 7-Sulfate diffusion extracellular to periplasm | Hesperetin 3-O-Glucuronide 7-Sulfate [extracellular space] ⇌ Hesperetin 3-O-Glucuronide 7-Sulfate [periplasm] | several | - | - | -
Glucuronate transport in via proton symport Hesperetin 3-O-Glucuronide 7-Sulfate, periplasmatic | H+ [periplasm] + Hesperetin 3-O-Glucuronide 7-Sulfate [periplasm] → H+ [cytosol] + Hesperetin 3-O-Glucuronide 7-Sulfate [cytosol] | several | - | - | -
Hesperetin 3-O-Glucuronide (Aglycone Of Hesperidin) diffusion extracellular to periplasm | Hesperetin 3-O-Glucuronide (Aglycone Of Hesperidin) [extracellular space] ⇌ Hesperetin 3-O-Glucuronide (Aglycone Of Hesperidin) [periplasm] | several | - | - | -
Glucuronate transport in via proton symport Hesperetin 3-O-Glucuronide (Aglycone Of Hesperidin), periplasmatic | H+ [periplasm] + Hesperetin 3-O-Glucuronide (Aglycone Of Hesperidin) [periplasm] → H+ [cytosol] + Hesperetin 3-O-Glucuronide (Aglycone Of Hesperidin) [cytosol] | several | - | - | -
beta-glucuronidase reaction product export Hesperetin 3-O-Glucuronide (Aglycone Of Hesperidin), periplasmatic | Hesperetin 3-O-Glucuronide (Aglycone Of Hesperidin) [cytosol] → Hesperetin 3-O-Glucuronide (Aglycone Of Hesperidin) [periplasm] | several | - | - | -
beta-glucuronidase reaction product export Hesperetin 3-O-Sulfate, periplasmatic | Hesperetin 3-O-Sulfate [cytosol] → Hesperetin 3-O-Sulfate [periplasm] | several | - | - | -
Hesperetin 3-O-Sulfate diffusion extracellular to periplasm | Hesperetin 3-O-Sulfate [extracellular space] ⇌ Hesperetin 3-O-Sulfate [periplasm] | several | - | - | -
Hesperetin 7-O-Glucuronide 3-Sulfate diffusion extracellular to periplasm | Hesperetin 7-O-Glucuronide 3-Sulfate [extracellular space] ⇌ Hesperetin 7-O-Glucuronide 3-Sulfate [periplasm] | several | - | - | -
Glucuronate transport in via proton symport Hesperetin 7-O-Glucuronide 3-Sulfate, periplasmatic | H+ [periplasm] + Hesperetin 7-O-Glucuronide 3-Sulfate [periplasm] → H+ [cytosol] + Hesperetin 7-O-Glucuronide 3-Sulfate [cytosol] | several | - | - | -
Hesperetin 7-O-Glucuronide (Aglycone Of Hesperidin) diffusion extracellular to periplasm | Hesperetin 7-O-Glucuronide (Aglycone Of Hesperidin) [extracellular space] ⇌ Hesperetin 7-O-Glucuronide (Aglycone Of Hesperidin) [periplasm] | several | - | - | -
Glucuronate transport in via proton symport Hesperetin 7-O-Glucuronide (Aglycone Of Hesperidin), periplasmatic | H+ [periplasm] + Hesperetin 7-O-Glucuronide (Aglycone Of Hesperidin) [periplasm] → H+ [cytosol] + Hesperetin 7-O-Glucuronide (Aglycone Of Hesperidin) [cytosol] | several | - | - | -
beta-glucuronidase reaction product export Hesperetin 7-O-Glucuronide (Aglycone Of Hesperidin), periplasmatic | Hesperetin 7-O-Glucuronide (Aglycone Of Hesperidin) [cytosol] → Hesperetin 7-O-Glucuronide (Aglycone Of Hesperidin) [periplasm] | several | - | - | -
beta-glucuronidase reaction product export Hesperetin 7-O-Sulfate, periplasmatic | Hesperetin 7-O-Sulfate [cytosol] → Hesperetin 7-O-Sulfate [periplasm] | several | - | - | -
Hesperetin 7-O-Sulfate diffusion extracellular to periplasm | Hesperetin 7-O-Sulfate [extracellular space] ⇌ Hesperetin 7-O-Sulfate [periplasm] | several | - | - | -
beta-glucuronidase reaction product export Hesperetin, periplasmatic | Hesperetin [cytosol] → Hesperetin [periplasm] | several | - | - | -
Hesperetin diffusion extracellular to periplasm | Hesperetin [extracellular space] ⇌ Hesperetin [periplasm] | several | - | - | -
Hypoxanthine diffusion extracellular to periplasm | Hypoxanthine [extracellular space] ⇌ Hypoxanthine [periplasm] | several | - | - | -
Hypoxanthine transport irreversible, periplasmatic | Hypoxanthine [periplasm] → Hypoxanthine [cytosol] | several | - | - | -
proton diffusion extracellular to periplasm | H+ [extracellular space] ⇌ H+ [periplasm] | several | - | - | -
ibuprofen acyl glucuronide diffusion extracellular to periplasm | ibuprofen acyl glucuronide [extracellular space] ⇌ ibuprofen acyl glucuronide [periplasm] | several | - | - | -
Glucuronate transport in via proton symport ibuprofen acyl glucuronide, periplasmatic | H+ [periplasm] + ibuprofen acyl glucuronide [periplasm] → H+ [cytosol] + ibuprofen acyl glucuronide [cytosol] | several | - | - | -
beta-glucuronidase reaction product export ibuprofen-S, periplasmatic | ibuprofen-S [cytosol] → ibuprofen-S [periplasm] | several | - | - | -
ibuprofen-S diffusion extracellular to periplasm | ibuprofen-S [extracellular space] ⇌ ibuprofen-S [periplasm] | several | - | - | -
L-Idonate diffusion extracellular to periplasm | L-Idonate [extracellular space] ⇌ L-Idonate [periplasm] | several | - | - | -
L-idonate transport via proton symport, reversible, periplasmatic | H+ [periplasm] + L-Idonate [periplasm] ⇌ H+ [cytosol] + L-Idonate [cytosol] | several | 3.6.3 | - | -
L-isoleucine diffusion extracellular to periplasm | L-isoleucine [extracellular space] ⇌ L-isoleucine [periplasm] | several | - | - | -
L-isoleucine transport via ABC system, periplasmatic | ATP [cytosol] + H2O [cytosol] + L-isoleucine [periplasm] → ADP [cytosol] + H+ [cytosol] + L-isoleucine [cytosol] + phosphate [cytosol] | several | - | - | -
L-isoleucine reversible transport via proton symport, periplasmatic | H+ [periplasm] + L-isoleucine [periplasm] ⇌ H+ [cytosol] + L-isoleucine [cytosol] | several | - | - | -
Transport of L-Isoleucine  via Sodium Symport, periplasmatic | L-isoleucine [periplasm] + Sodium [periplasm] → L-isoleucine [cytosol] + Sodium [cytosol] | several | - | - | -
Indomethacin Glucuronide diffusion extracellular to periplasm | Indomethacin Glucuronide [extracellular space] ⇌ Indomethacin Glucuronide [periplasm] | several | - | - | -
Glucuronate transport in via proton symport Indomethacin Glucuronide, periplasmatic | H+ [periplasm] + Indomethacin Glucuronide [periplasm] → H+ [cytosol] + Indomethacin Glucuronide [cytosol] | several | - | - | -
beta-glucuronidase reaction product export Indomethacin, periplasmatic | Indomethacin [cytosol] → Indomethacin [periplasm] | several | - | - | -
Indomethacin diffusion extracellular to periplasm | Indomethacin [extracellular space] ⇌ Indomethacin [periplasm] | several | - | - | -
indole-3-acetate diffusion extracellular to periplasm | indole-3-acetate [extracellular space] ⇌ indole-3-acetate [periplasm] | several | - | - | -
Indole-3-acetate transport in via proton symport reversible, periplasmatic | H+ [periplasm] + indole-3-acetate [periplasm] ⇌ H+ [cytosol] + indole-3-acetate [cytosol] | several | - | - | -
Indole diffusion extracellular to periplasm | Indole [extracellular space] ⇌ Indole [periplasm] | several | - | - | -
Indole transport via proton symport, reversible, periplasmatic | H+ [periplasm] + Indole [periplasm] ⇌ H+ [cytosol] + Indole [cytosol] | several | - | - | -
Inosine diffusion extracellular to periplasm | Inosine [extracellular space] ⇌ Inosine [periplasm] | several | - | - | -
Inosine Transport in via Proton Symport, Reversible, periplasmatic | H+ [periplasm] + Inosine [periplasm] ⇌ H+ [cytosol] + Inosine [cytosol] | several | - | - | -
Indanyl Glucuronide M1 diffusion extracellular to periplasm | Indanyl Glucuronide M1 [extracellular space] ⇌ Indanyl Glucuronide M1 [periplasm] | several | - | - | -
Glucuronate transport in via proton symport Indanyl Glucuronide M1, periplasmatic | H+ [periplasm] + Indanyl Glucuronide M1 [periplasm] → H+ [cytosol] + Indanyl Glucuronide M1 [cytosol] | several | - | - | -
beta-glucuronidase reaction product export Indinavir, periplasmatic | Indinavir [cytosol] → Indinavir [periplasm] | several | - | - | -
Indinavir diffusion extracellular to periplasm | Indinavir [extracellular space] ⇌ Indinavir [periplasm] | several | - | - | -
Isethionic acid diffusion extracellular to periplasm | Isethionic acid [extracellular space] ⇌ Isethionic acid [periplasm] | several | - | - | -
isethionate transport via ABC system, periplasmatic | ATP [cytosol] + H2O [cytosol] + Isethionic acid [periplasm] → ADP [cytosol] + H+ [cytosol] + Isethionic acid [cytosol] + phosphate [cytosol] | several | - | - | -
Isoniazid diffusion extracellular to periplasm | Isoniazid [extracellular space] ⇌ Isoniazid [periplasm] | several | - | - | -
Isoniazid permease, periplasmatic | Isoniazid [periplasm] ⇌ Isoniazid [cytosol] | several | - | - | -
Isosorbide 5-Mononitrate 2-Beta-D-Glucuronide diffusion extracellular to periplasm | Isosorbide 5-Mononitrate 2-Beta-D-Glucuronide [extracellular space] ⇌ Isosorbide 5-Mononitrate 2-Beta-D-Glucuronide [periplasm] | several | - | - | -
Glucuronate transport in via proton symport Isosorbide 5-Mononitrate 2-Beta-D-Glucuronide, periplasmatic | H+ [periplasm] + Isosorbide 5-Mononitrate 2-Beta-D-Glucuronide [periplasm] → H+ [cytosol] + Isosorbide 5-Mononitrate 2-Beta-D-Glucuronide [cytosol] | several | - | - | -
beta-glucuronidase reaction product export Isosorbide 5-Mononitrate, periplasmatic | Isosorbide 5-Mononitrate [cytosol] → Isosorbide 5-Mononitrate [periplasm] | several | - | - | -
Isosorbide 5-Mononitrate  diffusion extracellular to periplasm | Isosorbide 5-Mononitrate [extracellular space] ⇌ Isosorbide 5-Mononitrate [periplasm] | several | - | - | -
Ketoprofen Glucuronide diffusion extracellular to periplasm | Ketoprofen Glucuronide [extracellular space] ⇌ Ketoprofen Glucuronide [periplasm] | several | - | - | -
Glucuronate transport in via proton symport Ketoprofen Glucuronide, periplasmatic | H+ [periplasm] + Ketoprofen Glucuronide [periplasm] → H+ [cytosol] + Ketoprofen Glucuronide [cytosol] | several | - | - | -
beta-glucuronidase reaction product export Ketoprofen (2-(3-Benzoylphenyl)Propionic Acid), periplasmatic | Ketoprofen (2-(3-Benzoylphenyl)Propionic Acid) [cytosol] → Ketoprofen (2-(3-Benzoylphenyl)Propionic Acid) [periplasm] | several | - | - | -
Ketoprofen (2-(3-Benzoylphenyl)Propionic Acid) diffusion extracellular to periplasm | Ketoprofen (2-(3-Benzoylphenyl)Propionic Acid) [extracellular space] ⇌ Ketoprofen (2-(3-Benzoylphenyl)Propionic Acid) [periplasm] | several | - | - | -
potassium diffusion extracellular to periplasm | potassium [extracellular space] ⇌ potassium [periplasm] | several | - | - | -
potassium transport via uniport reversible (facilitated diffusion), periplasmatic | potassium [periplasm] ⇌ potassium [cytosol] | several | - | - | -
potassium proton antiporter irreversible, periplasmatic | H+ [periplasm] + potassium [cytosol] → H+ [cytosol] + potassium [periplasm] | several | - | - | -
Lactulose diffusion extracellular to periplasm | Lactulose [extracellular space] ⇌ Lactulose [periplasm] | several | - | - | -
Lactulose transport via proton symport, periplasmatic | H+ [periplasm] + Lactulose [periplasm] ⇌ H+ [cytosol] + Lactulose [cytosol] | several | - | - | -
D-lactate diffusion extracellular to periplasm | D-lactate [extracellular space] ⇌ D-lactate [periplasm] | several | - | - | -
D-Lactate Transport via Proton Symport, periplasmatic | H+ [periplasm] + D-lactate [periplasm] ⇌ H+ [cytosol] + D-lactate [cytosol] | several | - | - | -
L-lactate diffusion extracellular to periplasm | L-lactate [extracellular space] ⇌ L-lactate [periplasm] | several | - | - | -
L-Lactate Reversible Transport via Proton Symport, periplasmatic | H+ [periplasm] + L-lactate [periplasm] ⇌ H+ [cytosol] + L-lactate [cytosol] | several | - | - | -
Lactose diffusion extracellular to periplasm | Lactose [extracellular space] ⇌ Lactose [periplasm] | several | - | - | -
lactose transport via ABC system (import), periplasmatic | ATP [cytosol] + H2O [cytosol] + Lactose [periplasm] → ADP [cytosol] + H+ [cytosol] + Lactose [cytosol] + phosphate [cytosol] | several | - | - | -
Lactose transport via proton symport, periplasmatic | H+ [periplasm] + Lactose [periplasm] ⇌ H+ [cytosol] + Lactose [cytosol] | several | - | - | -
L-cysteate(1-) diffusion extracellular to periplasm | L-cysteate(1-) [extracellular space] ⇌ L-cysteate(1-) [periplasm] | several | - | - | -
L-cysteate transport via ABC system, periplasmatic | L-cysteate(1-) [periplasm] + ATP [cytosol] + H2O [cytosol] → L-cysteate(1-) [cytosol] + ADP [cytosol] + H+ [cytosol] + phosphate [cytosol] | several | - | - | -
L-leucine diffusion extracellular to periplasm | L-leucine [extracellular space] ⇌ L-leucine [periplasm] | several | - | - | -
L-leucine transport via ABC system, periplasmatic | ATP [cytosol] + H2O [cytosol] + L-leucine [periplasm] → ADP [cytosol] + H+ [cytosol] + L-leucine [cytosol] + phosphate [cytosol] | several | - | - | -
L-leucine reversible transport via proton symport, periplasmatic | H+ [periplasm] + L-leucine [periplasm] ⇌ H+ [cytosol] + L-leucine [cytosol] | several | - | - | -
Transport of L-Leucine via Sodium Symport, periplasmatic | L-leucine [periplasm] + Sodium [periplasm] → L-leucine [cytosol] + Sodium [cytosol] | several | - | - | -
beta-glucuronidase reaction product export Losartan-E3174/ losartan-M6, periplasmatic | Losartan-E3174/ losartan-M6 [cytosol] → Losartan-E3174/ losartan-M6 [periplasm] | several | - | - | -
Losartan-E3174/ losartan-M6 diffusion extracellular to periplasm | Losartan-E3174/ losartan-M6 [extracellular space] ⇌ Losartan-E3174/ losartan-M6 [periplasm] | several | - | - | -
Losartan-N1-glucuronide diffusion extracellular to periplasm | Losartan-N1-glucuronide [extracellular space] ⇌ Losartan-N1-glucuronide [periplasm] | several | - | - | -
Glucuronate transport in via proton symport Losartan-N1-glucuronide, periplasmatic | H+ [periplasm] + Losartan-N1-glucuronide [periplasm] → H+ [cytosol] + Losartan-N1-glucuronide [cytosol] | several | - | - | -
Losartan-M4 (glucuronide derivative) diffusion extracellular to periplasm | Losartan-M4 (glucuronide derivative) [extracellular space] ⇌ Losartan-M4 (glucuronide derivative) [periplasm] | several | - | - | -
Glucuronate transport in via proton symport Losartan-M4 (glucuronide derivative), periplasmatic | H+ [periplasm] + Losartan-M4 (glucuronide derivative) [periplasm] → H+ [cytosol] + Losartan-M4 (glucuronide derivative) [cytosol] | several | - | - | -
Losartan-N2-glucuronide / Losartan-M7 diffusion extracellular to periplasm | Losartan-N2-glucuronide / Losartan-M7 [extracellular space] ⇌ Losartan-N2-glucuronide / Losartan-M7 [periplasm] | several | - | - | -
Glucuronate transport in via proton symport Losartan-N2-glucuronide / Losartan-M7, periplasmatic | H+ [periplasm] + Losartan-N2-glucuronide / Losartan-M7 [periplasm] → H+ [cytosol] + Losartan-N2-glucuronide / Losartan-M7 [cytosol] | several | - | - | -
beta-glucuronidase reaction product export Losartan, periplasmatic | Losartan [cytosol] → Losartan [periplasm] | several | - | - | -
Losartan diffusion extracellular to periplasm | Losartan [extracellular space] ⇌ Losartan [periplasm] | several | - | - | -
Glycodeoxycholic Acid diffusion extracellular to periplasm | Glycodeoxycholic Acid [extracellular space] ⇌ Glycodeoxycholic Acid [periplasm] | several | - | - | -
Maltohexaose diffusion extracellular to periplasm | Maltohexaose [extracellular space] ⇌ Maltohexaose [periplasm] | several | - | - | -
maltohexaose transport via ABC system, periplasmatic | ATP [cytosol] + H2O [cytosol] + Maltohexaose [periplasm] → ADP [cytosol] + H+ [cytosol] + Maltohexaose [cytosol] + phosphate [cytosol] | several | - | - | -
maltotriose diffusion extracellular to periplasm | maltotriose [extracellular space] ⇌ maltotriose [periplasm] | several | - | - | -
Maltotriose transport via ABC system, periplasmatic | ATP [cytosol] + H2O [cytosol] + maltotriose [periplasm] → ADP [cytosol] + H+ [cytosol] + maltotriose [cytosol] + phosphate [cytosol] | several | 3.6.3 | - | -
Maltose diffusion extracellular to periplasm | Maltose [extracellular space] ⇌ Maltose [periplasm] | several | - | - | -
maltose transport via ABC system, periplasmatic | ATP [cytosol] + H2O [cytosol] + Maltose [periplasm] → ADP [cytosol] + H+ [cytosol] + Maltose [cytosol] + phosphate [cytosol] | several | 3.6.3.19 | - | -
maltose transport via PEP:Pyr PTS, periplasmatic | Maltose [periplasm] + Phosphoenolpyruvate [cytosol] → Maltose 6-phosphate [cytosol] + Pyruvate [cytosol] | several | - | - | -
(S)-malate(2-) diffusion extracellular to periplasm | L-malate [extracellular space] ⇌ L-malate [periplasm] | several | - | - | -
Malate transport via proton symport (2 H), periplasmatic | 2 H+ [periplasm] + L-malate [periplasm] → 2 H+ [cytosol] + L-malate [cytosol] | several | - | - | -
D-Mannose 6-phosphate diffusion extracellular to periplasm | D-Mannose 6-phosphate [extracellular space] ⇌ D-Mannose 6-phosphate [periplasm] | several | - | - | -
Mannose-6-phosphate transport via phosphate antiport, periplasmatic | D-Mannose 6-phosphate [periplasm] + 2 phosphate [cytosol] → D-Mannose 6-phosphate [cytosol] + 2 phosphate [periplasm] | several | - | - | -
mannotriose (beta-1,4) diffusion extracellular to periplasm | mannotriose (beta-1,4) [extracellular space] ⇌ mannotriose (beta-1,4) [periplasm] | several | - | - | -
mannotriose transport via ABC transporter, periplasmatic | ATP [cytosol] + H2O [cytosol] + mannotriose (beta-1,4) [periplasm] → ADP [cytosol] + H+ [cytosol] + mannotriose (beta-1,4) [cytosol] + phosphate [cytosol] | several | - | - | -
D-Mannose diffusion extracellular to periplasm | D-Mannose [extracellular space] ⇌ D-Mannose [periplasm] | several | - | - | -
mannose transport via ABC transporter, periplasmatic | ATP [cytosol] + H2O [cytosol] + D-Mannose [periplasm] → ADP [cytosol] + H+ [cytosol] + D-Mannose [cytosol] + phosphate [cytosol] | several | - | - | -
D-mannose transport via PEP:Pyr PTS, periplasmatic | D-Mannose [periplasm] + Phosphoenolpyruvate [cytosol] → D-Mannose 6-phosphate [cytosol] + Pyruvate [cytosol] | several | - | - | -
Midazolam-Glucuronide diffusion extracellular to periplasm | Midazolam-Glucuronide [extracellular space] ⇌ Midazolam-Glucuronide [periplasm] | several | - | - | -
Glucuronate transport in via proton symport Midazolam-glucuronide, periplasmatic | H+ [periplasm] + Midazolam-Glucuronide [periplasm] → H+ [cytosol] + Midazolam-Glucuronide [cytosol] | several | - | - | -
Midazolam Glucuronide diffusion extracellular to periplasm | Midazolam Glucuronide [extracellular space] ⇌ Midazolam Glucuronide [periplasm] | several | - | - | -
Glucuronate transport in via proton symport Midazolam Glucuronide, periplasmatic | H+ [periplasm] + Midazolam Glucuronide [periplasm] → H+ [cytosol] + Midazolam Glucuronide [cytosol] | several | - | - | -
beta-glucuronidase reaction product export Midazolam, periplasmatic | Midazolam [cytosol] → Midazolam [periplasm] | several | - | - | -
Midazolam diffusion extracellular to periplasm | Midazolam [extracellular space] ⇌ Midazolam [periplasm] | several | - | - | -
Melibiose diffusion extracellular to periplasm | Melibiose [extracellular space] ⇌ Melibiose [periplasm] | several | - | - | -
Melibiose transport in via symport, reversible, periplasmatic | H+ [periplasm] + Melibiose [periplasm] ⇌ H+ [cytosol] + Melibiose [cytosol] | several | - | - | -
methanol diffusion extracellular to periplasm | methanol [extracellular space] ⇌ methanol [periplasm] | several | - | - | -
Methanol Diffusion, periplasmatic | methanol [periplasm] ⇌ methanol [cytosol] | several | - | - | -
L-methionyl-L-alanine diffusion extracellular to periplasm | L-methionyl-L-alanine [extracellular space] ⇌ L-methionyl-L-alanine [periplasm] | several | - | - | -
L-methionyl-L-alanine transport via ABC system, periplasmatic | ATP [cytosol] + H2O [cytosol] + L-methionyl-L-alanine [periplasm] → ADP [cytosol] + H+ [cytosol] + L-methionyl-L-alanine [cytosol] + phosphate [cytosol] | several | - | - | -
L-methionine-R-sulfoxide diffusion extracellular to periplasm | L-methionine-R-sulfoxide [extracellular space] ⇌ L-methionine-R-sulfoxide [periplasm] | several | - | - | -
L-methionine R-oxide transport via ABC system, periplasmatic | ATP [cytosol] + H2O [cytosol] + L-methionine-R-sulfoxide [periplasm] → ADP [cytosol] + H+ [cytosol] + L-methionine-R-sulfoxide [cytosol] + phosphate [cytosol] | several | - | - | -
L-Methionine Sulfoxide diffusion extracellular to periplasm | L-Methionine Sulfoxide [extracellular space] ⇌ L-Methionine Sulfoxide [periplasm] | several | - | - | -
L-methionine S-oxide transport via ABC system, periplasmatic | ATP [cytosol] + H2O [cytosol] + L-Methionine Sulfoxide [periplasm] → ADP [cytosol] + H+ [cytosol] + L-Methionine Sulfoxide [cytosol] + phosphate [cytosol] | several | - | - | -
D-Methionine diffusion extracellular to periplasm | D-Methionine [extracellular space] ⇌ D-Methionine [periplasm] | several | - | - | -
D-methionine transport via ABC system, periplasmatic | ATP [cytosol] + H2O [cytosol] + D-Methionine [periplasm] → ADP [cytosol] + H+ [cytosol] + D-Methionine [cytosol] + phosphate [cytosol] | several | - | - | -
L-methionine diffusion extracellular to periplasm | L-methionine [extracellular space] ⇌ L-methionine [periplasm] | several | - | - | -
L-methionine transport via ABC system, periplasmatic | ATP [cytosol] + H2O [cytosol] + L-methionine [periplasm] → ADP [cytosol] + H+ [cytosol] + L-methionine [cytosol] + phosphate [cytosol] | several | - | - | -
magnesium diffusion extracellular to periplasm | magnesium [extracellular space] ⇌ magnesium [periplasm] | several | - | - | -
magnesium transport via ABC system, periplasmatic | ATP [cytosol] + H2O [cytosol] + magnesium [periplasm] → ADP [cytosol] + H+ [cytosol] + magnesium [cytosol] + phosphate [cytosol] | several | - | - | -
magnesium transport in/out via permease (no H+), periplasmatic | magnesium [cytosol] ⇌ magnesium [periplasm] | several | - | - | -
Misonidazole Glucuronide diffusion extracellular to periplasm | Misonidazole Glucuronide [extracellular space] ⇌ Misonidazole Glucuronide [periplasm] | several | - | - | -
Glucuronate transport in via proton symport Misonidazole Glucuronide, periplasmatic | H+ [periplasm] + Misonidazole Glucuronide [periplasm] → H+ [cytosol] + Misonidazole Glucuronide [cytosol] | several | - | - | -
beta-glucuronidase reaction product export Misonidazole, periplasmatic | Misonidazole [cytosol] → Misonidazole [periplasm] | several | - | - | -
Misonidazole diffusion extracellular to periplasm | Misonidazole [extracellular space] ⇌ Misonidazole [periplasm] | several | - | - | -
Menaquinone Secretion/ Uptake (Menaquinone 8), periplasmatic | Menaquinone 8 [cytosol] ⇌ Menaquinone 8 [periplasm] | several | - | - | -
Menaquinone 8 diffusion extracellular to periplasm | Menaquinone 8 [extracellular space] ⇌ Menaquinone 8 [periplasm] | several | - | - | -
Mn2+ diffusion extracellular to periplasm | Mn2+ [extracellular space] ⇌ Mn2+ [periplasm] | several | - | - | -
manganese transport in via proton symport, periplasmatic | H+ [periplasm] + Mn2+ [periplasm] → H+ [cytosol] + Mn2+ [cytosol] | several | - | - | -
D-Mannitol diffusion extracellular to periplasm | D-Mannitol [extracellular space] ⇌ D-Mannitol [periplasm] | several | - | - | -
mannitol transport via PEP:Pyr PTS, periplasmatic | D-Mannitol [periplasm] + Phosphoenolpyruvate [cytosol] → D-Mannitol 1-phosphate [cytosol] + Pyruvate [cytosol] | several | - | - | -
3-(n-Morpholino)Propanesulfonic Acid diffusion extracellular to periplasm | 3-(n-Morpholino)Propanesulfonic Acid [extracellular space] ⇌ 3-(n-Morpholino)Propanesulfonic Acid [periplasm] | several | - | - | -

Subsystem: Transport, periplasmatic